Threonine and Lysine Metabolism in Saccharomyces cerevisiae S288C
Subsystem of Results_151006_Anaerobic_0.25_iMM904_NADcorrected_1127_FTHFLm_g_m_n_c (tlawrence3/Tasmanian-Devil), a genome-scale metabolic model of Saccharomyces cerevisiae S288C. It holds 11 reactions and 9 genes.
The model file names no subsystems; reactions are grouped by the subsystem or pathway that their identifiers have in BiGG, VMH, KEGG or MetaCyc, so a group may be only a fragment of its pathway.

1. L aminoadipate semialdehyde dehydrogenase  NADH, EC 1.2.1.31
   L 2 Aminoadipate => L 2 Aminoadipate 6 semialdehyde  (cytosol)
   Genes: LYS2 and LYS5

2. Saccharopine dehydrogenase  NADP  L glutamate forming, EC 1.5.1.10, 1.5.1.9
   L 2 Aminoadipate 6 semialdehyde + L_Glutamate <=> L_Saccharopine  (cytosol)
   Genes: LYS9

3. Saccharopine dehydrogenase  NAD  L lysine forming, EC 1.5.1.7
   L_Saccharopine <=> 2_Oxoglutarate + L_Lysine  (cytosol)
   Genes: LYS1

4. Homoserine kinase, EC 2.7.1.39
   L_Homoserine => O Phospho L homoserine  (cytosol)
   Genes: THR1

5. Threonine synthase, EC 4.2.3.1
   O Phospho L homoserine => L_Threonine  (cytosol)
   Genes: THR4

6. 2 methylcitrate dehydratase  mitochondrial
   2 Hydroxybutane 1 2 4 tricarboxylate <=> But 1 ene 1 2 4 tricarboxylate  (mitochondrion)

7. Homoacontinate hydratase  mitochondrial, EC 4.2.1.114, 4.2.1.36
   But 1 ene 1 2 4 tricarboxylate <=> Homoisocitrate  (mitochondrion)
   Genes: LYS4

8. Homoisocitrate dehydrogenase, EC 1.1.1.155, 1.1.1.286, 1.1.1.87
   Homoisocitrate <=> Oxaloglutarate  (mitochondrion)
   Genes: LYS12

9. Non enzymatic reaction, EC 1.1.1.286, 1.1.1.87
   Oxaloglutarate <=> 2_Oxoadipate + CO2  (mitochondrion)

10. L threonine deaminase  mitochondrial, EC 4.3.1.19
   L_Threonine => 2_Oxobutanoate  (mitochondrion)
   Genes: ILV1

11. 2 Oxobutanoate dehydrogenase
   2_Oxobutanoate + Coenzyme_A => CO2 + Propanoyl_CoA  (mitochondrion)